AGORA2 Escherichia coli F11: Miscellaneous
Organism: Escherichia coli F11
17 reactions and 32 genes.

1. ADP:alpha-D-aldose-1-phosphate adenylyltransferase (AAPAT)
   ADP + beta-L-Aldose 1-phosphate <=> ADP-aldose + phosphate  (cytosol)
   Genes: WP_001090361.1

2. Amide hydrolase (AMDH)
   Amide + H2O <=> R total + Ammonium  (cytosol)
   Genes: WP_001298411.1 or ECF11_RS14850

3. cyclic 2,3-diphosphoglycerate synthase (CSDPGS)
   2,3-bisphosphonato-D-glycerate(5-) + ATP + H+ <=> ADP + Cyclic 2,3-bisphospho-D-glycerate + phosphate  (cytosol)
   Genes: WP_001219252.1 or ECF11_RS06920

4. D-Glyceraldehyde 3-phosphate phosphatase (GLYALDPP)
   L-arginine + Glyceraldehyde 3-phosphate <=> H+ + L-N2-(2-Carboxyethyl)arginine + phosphate  (cytosol)
   Genes: ECF11_RS24470 or WP_000357259.1

5. Carboxylic Acid Dissociation (H2CO3D), EC 4.2.1.1
   CO2 + H2O <=> H+ + Bicarbonate  (cytosol)
   Genes: ECF11_RS15340 or WP_000651600.1

6. Peptidylproline Cis-Trans-Isomerase (HMR_9492), EC 5.2.1.8
   Peptidylproline-(Omega=0) <=> Peptidylproline-(Omega=180)  (cytosol)
   Genes: WP_000861334.1

7. S-Adenosyl-L-Methionine:tRNA Guanine N7-Methyltransferase; (HMR_9520), EC 2.1.1.33
   tRNA-Containing-N7-Methylguanine + S-Adenosyl-L-homocysteine + H+ <=> tRNA-Guanine + S-Adenosyl-L-methionine  (cytosol)
   Genes: WP_000635307.1

8. S-Adenosyl-L-Methionine:2- (3-Carboxy-3-Aminopropyl)-L-Histidine Methyltransferase (HMR_9549), EC 2.1.1.98
   Peptide-2-[3-Carboxy-3-(Methylammonio)Propyl]-L-Histidine + S-Adenosyl-L-homocysteine + H+ <=> Peptide-2-(3-Carboxy-3-Aminopropyl)-L-Histidine + S-Adenosyl-L-methionine  (cytosol)
   Genes: WP_000068706.1

9. Aminoacyl-tRNA Aminoacylhydrolase (HMR_9522), EC 3.1.1.29
   N-Substituted-Aminoacyl-tRNA + H2O => N-Substituted-Amino-Acid + tRNA  (cytosol)
   Genes: ECF11_RS23190

10. alcohol:NAD+ oxidoreductase (OHNADOR)
   2-Hydroxymethylnaphthalene + NAD+ <=> 2-Naphthaldehyde + H+ + NADH  (cytosol)
   Genes: WP_001288714.1 or WP_000234744.1 or ECF11_RS15525 or ECF11_RS21515 or ECF11_RS02960 or WP_001298045.1 or ECF11_RS05585 or ECF11_RS21115 or WP_000737379.1 or WP_000645215.1 or WP_001058802.1 or ECF11_RS19275 or ECF11_RS04580

11. alcohol:NAD+ oxidoreductase (OHOR)
   1-Hydroxymethylnaphthalene + NAD+ <=> 1-Naphthaldehyde + H+ + NADH  (cytosol)
   Genes: ECF11_RS02960 or ECF11_RS21515 or WP_001298045.1 or ECF11_RS05585 or WP_001288714.1 or WP_000234744.1 or ECF11_RS15525 or ECF11_RS04580 or WP_000737379.1 or ECF11_RS21115 or ECF11_RS19275 or WP_001058802.1 or WP_000645215.1

12. Orthophosphoric-monoester phosphohydrolase (alkaline optimum) (OPMEPH)
   H2O + Phosphate monoester <=> H+ + alcohol + phosphate  (cytosol)
   Genes: WP_000114251.1

13. NAD+:peptide-diphthamide N-(ADP-D-ribosyl)transferase (PDT)
   NAD+ + Peptide diphthamide <=> H+ + Nicotinamide + Peptide N-(ADP-D-ribosyl)diphthamide  (cytosol)
   Genes: WP_000477849.1 or ECF11_RS17190

14. primary_alcohol:NAD+ oxidoreductase (POHNADOR)
   Primary alcohol + NAD+ <=> Aldehyde + H+ + NADH  (cytosol)
   Genes: WP_001298045.1 or ECF11_RS05585 or ECF11_RS02960 or ECF11_RS21515 or ECF11_RS15525 or WP_001288714.1 or WP_000234744.1 or ECF11_RS04580 or ECF11_RS19275 or WP_001058802.1 or WP_000645215.1 or ECF11_RS21115 or WP_000737379.1

15. [Acetyl-CoA carboxylase] phosphate phosphohydrolase (PPH)
   [Acetyl-CoA carboxylase] phosphate + H2O <=> [Acetyl-CoA carboxylase] + H+ + phosphate  (cytosol)
   Genes: WP_000482901.1

16. Peroxidase (Multiple Substrates) (PRDX), EC 1.11.1.21, 1.11.1.6, 1.11.1.7
   Hydrogen peroxide + methanol => formaldehyde + 2 H2O  (cytosol)
   Genes: (ECF11_RS09560 or ECF11_RS14775) or ECF11_RS14775

17. Secondary_alcohol:NAD+ oxidoreductase (SOHOR)
   Secondary alcohol + NAD+ <=> H+ + Ketone + NADH  (cytosol)
   Genes: ECF11_RS04580 or WP_000737379.1 or ECF11_RS21115 or WP_000645215.1 or WP_001058802.1 or ECF11_RS19275 or ECF11_RS21515 or ECF11_RS02960 or ECF11_RS05585 or WP_001298045.1 or WP_000234744.1 or WP_001288714.1 or ECF11_RS15525

Genes: WP_001090361.1, WP_001298411.1, ECF11_RS14850, WP_001219252.1, ECF11_RS06920, ECF11_RS24470, WP_000357259.1, ECF11_RS15340, WP_000651600.1, WP_000861334.1, WP_000635307.1, ECF11_RS23190, WP_000068706.1, WP_001288714.1, WP_000234744.1, ECF11_RS15525, ECF11_RS21515, ECF11_RS02960, WP_001298045.1, ECF11_RS05585, ECF11_RS21115, WP_000737379.1, WP_000645215.1, WP_001058802.1, ECF11_RS19275, ECF11_RS04580, WP_000114251.1, WP_000477849.1, ECF11_RS17190, WP_000482901.1, ECF11_RS09560, ECF11_RS14775